Phenylalanine metabolism in Parabacteroides sp. 20_3
Subsystem of Bacteroides sp. 20_3 (Tharos-ux/miscoto_tp), a genome-scale metabolic model of Parabacteroides sp. 20_3. It holds 12 reactions and 13 genes.

reaction | equation | compartment | EC | gene rule | PMID
DDPA: 3-deoxy-D-arabino-heptulosonate 7-phosphate synthetase | Water + Phosphoenolpyruvate + D-Erythrose 4-phosphate -> hydrogenphosphate + 2-Dehydro-3-deoxy-D-arabino-heptonate 7-phosphate | cytosol | 4.1.2.15 | 0000000.0.peg.2334 | -
DHQS: 3-dehydroquinate synthase | 2-Dehydro-3-deoxy-D-arabino-heptonate 7-phosphate -> hydrogenphosphate + 3-Dehydroquinate | cytosol | 4.2.3.4 | 0000000.0.peg.3336 | -
DHQTi: 3-dehydroquinate dehydratase, irreversible | 3-Dehydroquinate -> Water + 3-Dehydroshikimate | cytosol | 4.2.1.10 | 0000000.0.peg.4824 | -
SHK3Dr: shikimate dehydrogenase | proton + Nicotinamide adenine dinucleotide phosphate - reduced + 3-Dehydroshikimate <-> Nicotinamide adenine dinucleotide phosphate + Shikimate | cytosol | 1.1.1.25 | 0000000.0.peg.1933 | -
SHKK: shikimate kinase | ATP + Shikimate -> proton + ADP + Shikimate 5-phosphate | cytosol | 2.7.1.71 | 469591.4.peg.4752 | -
PSCVT: 3-phosphoshikimate 1-carboxyvinyltransferase | Phosphoenolpyruvate + Shikimate 5-phosphate <-> hydrogenphosphate + 5-O-(1-Carboxyvinyl)-3-phosphoshikimate | cytosol | 2.5.1.19 | 469591.4.peg.135 | -
CHORS: chorismate synthase | 5-O-(1-Carboxyvinyl)-3-phosphoshikimate -> hydrogenphosphate + chorismate | cytosol | 4.2.3.5 | 469591.4.peg.3958 | -
CHORM: chorismate mutase | chorismate -> Prephenate | cytosol | 5.4.99.5 | 469591.4.peg.2334 | -
LARGNAT: L-arogenate:2-oxoglutarate aminotransferase | Oxaloacetate + L-Arogenate <-> L-aspartate(1-) + Prephenate | cytosol | 2.6.1.57 | 469591.4.peg.2335 | -
PPNDH: prephenate dehydratase | proton + Prephenate -> Water + carbon dioxide + keto-phenylpyruvate | cytosol | 4.2.1.51 | 469591.4.peg.2336 | -
PHETA1: phenylalanine transaminase | 2-Oxoglutarate + L-phenylalanine <-> L-glutamate(1-) + keto-phenylpyruvate | cytosol | 2.6.1.58 | 0000000.0.peg.2335 or 0000000.0.peg.2854 | -
PPOR: Phenylpyruvate:oxygen oxidoreductase (hydroxylating,decarboxylating) | O2 + keto-phenylpyruvate -> 2-Hydroxyphenylacetate + carbon dioxide | cytosol | 1.13.11.27 | 0000000.0.peg.4665 | -

Genes: 469591.4.peg.2334, 469591.4.peg.3958, 0000000.0.peg.2334, 0000000.0.peg.3336, 0000000.0.peg.4824, 469591.4.peg.2335, 0000000.0.peg.2335, 0000000.0.peg.2854, 469591.4.peg.2336, 0000000.0.peg.4665, 469591.4.peg.135, 0000000.0.peg.1933, 469591.4.peg.4752